One subsystem of Path2Models BMID000000141572, a genome-scale metabolic model of Parvularcula bermudensis (strain ATCC BAA-594 / HTCC2503 / KCTC 12087): 17 reactions and 29 genes.
The model assigns no subsystems; reactions are grouped by the KEGG pathway of their KEGG reaction, so a group may be only a fragment of its pathway. Arrows are two-way because the pipeline did not curate directions.

- H2O + cis-aconitate(3-) ⇌ isocitrate(3-) in the intracellular. isocitrate hydro-lyase (cis-aconitate-forming) (EC 4.2.1.3), encoded by PB2503_04032.
- isocitrate(3-) ⇌ succinate(2-) + glyoxylate in the intracellular. isocitrate glyoxylate-lyase (succinate-forming) (EC 4.1.3.1), encoded by PB2503_04902.
- H2O + acetyl-CoA(4-) + glyoxylate ⇌ H(+) + CoA + (S)-malate in the intracellular. acetyl-CoA:glyoxylate C-acetyltransferase (thioester-hydrolysing, carboxymethyl-forming) (EC 2.3.3.9, 4.1.3.2), encoded by PB2503_10939 or MetaCyc_GI0G_2091_MONOMER.
- H(+) + NADH(2-) + oxaloacetate ⇌ NAD(+) + (S)-malate in the intracellular. (S)-malate:NAD+ oxidoreductase (EC 1.1.1.299, 1.1.1.37, 1.1.1.38), encoded by PB2503_01232.
- glycine + (6S)-5,6,7,8-tetrahydrofolate + NAD(+) ⇌ NADH(2-) + CO(2) + NH4(+) + (6R)-5,10-methylenetetrahydrofolate in the intracellular. glycine synthase (EC 1.4.4.2, 1.8.1.4, 2.1.2.10), encoded by PB2503_06742 or PB2503_06737 or MetaCyc_GI0G_1689_MONOMER.
- (6R)-5,10-methylenetetrahydrofolate + H2O + glycine ⇌ L-serine + (6S)-5,6,7,8-tetrahydrofolate in the intracellular. 5,10-Methylenetetrahydrofolate:glycine hydroxymethyltransferase (EC 2.1.2.1), encoded by PB2503_07157 or PB2503_06737 or MetaCyc_GI0G_1340_MONOMER.
- L-serine + glyoxylate ⇌ glycine + 3-hydroxypyruvate in the intracellular. L-Serine:glyoxylate aminotransferase (EC 2.6.1.45), encoded by PB2503_07157.
- H2O + 10-formyltetrahydrofolate(2-) ⇌ H(+) + formate + (6S)-5,6,7,8-tetrahydrofolate in the intracellular. 10-Formyltetrahydrofolate amidohydrolase (EC 3.5.1.10), no gene assigned.
- H(+) + L-glutamine zwitterion + ADP + phosphate ⇌ NH4(+) + ATP + L-glutamate in the intracellular. L-Glutamate:ammonia ligase (ADP-forming) (EC 6.3.1.2), encoded by PB2503_02387 or PB2503_06992 or MetaCyc_GI0G_386_MONOMER.
- 2 H(+) + 2 reduced ferredoxin + 2-oxoglutarate + L-glutamine zwitterion ⇌ 2 oxidized ferredoxin + 2 L-glutamate in the intracellular. L-glutamate:ferredoxin oxidoreductase (transaminating) (EC 1.4.7.1), encoded by MetaCyc_GI0G_2199_MONOMER or MetaCyc_GI0G_2200_MONOMER.
- H2O + cis-aconitate(3-) ⇌ citrate in the intracellular. citrate hydro-lyase (cis-aconitate-forming) (EC 4.2.1.3, 4.2.1.4), encoded by PB2503_04032 or MetaCyc_GI0G_714_MONOMER or MetaCyc_GI0G_715_MONOMER.
- H2O + acetyl-CoA(4-) + oxaloacetate ⇌ H(+) + CoA + citrate in the intracellular. acetyl-CoA:oxaloacetate C-acetyltransferase (thioester-hydrolysing) (EC 2.3.3.1, 2.3.3.3, 4.1.3.7), encoded by PB2503_07042 or PB2503_12784 or MetaCyc_GI0G_1316_MONOMER or MetaCyc_GI0G_2463_MONOMER.
- CoA + acetoacetyl-CoA(4-) ⇌ 2 acetyl-CoA(4-) in the intracellular. Acetyl-CoA:acetyl-CoA C-acetyltransferase (EC 2.3.1.16, 2.3.1.9), encoded by PB2503_01572 or PB2503_02042 or PB2503_07062.
- H2O + 2-phosphonatoglycolate(3-) ⇌ glycolate + phosphate in the intracellular. 2-Phosphoglycolate phosphohydrolase (EC 3.1.3.18), encoded by PB2503_10414 or MetaCyc_GI0G_1986_MONOMER or MetaCyc_GI0G_1987_MONOMER.
- H(+) + acetoacetyl-CoA(4-) + NADPH ⇌ (R)-3-hydroxybutanoyl-CoA(4-) + NADP(+) in the intracellular. (R)-3-Hydroxybutanoyl-CoA:NADP+ oxidoreductase (EC 1.1.1.36), encoded by PB2503_01567.
- H2O + crotonoyl-CoA(4-) ⇌ (R)-3-hydroxybutanoyl-CoA(4-) in the intracellular. (3R)-3-Hydroxybutanoyl-CoA hydro-lyase (EC 1.1.1.36, 4.2.1.55), no gene assigned.
- 2 H2O + dioxygen ⇌ 2 hydrogen peroxide in the intracellular. hydrogen-peroxide:hydrogen-peroxide oxidoreductase (EC 1.11.1.21, 1.11.1.6), encoded by MetaCyc_GI0G_247_MONOMER.

Genes: PB2503_04032, MetaCyc_GI0G_714_MONOMER, MetaCyc_GI0G_715_MONOMER, PB2503_07042, PB2503_12784, MetaCyc_GI0G_1316_MONOMER, MetaCyc_GI0G_2463_MONOMER, PB2503_01232, PB2503_01572, PB2503_02042, PB2503_07062, PB2503_02387, PB2503_06992, MetaCyc_GI0G_386_MONOMER, PB2503_07157, PB2503_06737, MetaCyc_GI0G_1340_MONOMER, PB2503_10939, MetaCyc_GI0G_2091_MONOMER, PB2503_04902, PB2503_10414, MetaCyc_GI0G_1986_MONOMER, MetaCyc_GI0G_1987_MONOMER, PB2503_01567, PB2503_06742, MetaCyc_GI0G_1689_MONOMER, MetaCyc_GI0G_247_MONOMER, MetaCyc_GI0G_2199_MONOMER, MetaCyc_GI0G_2200_MONOMER

Subsystem: Glyoxylate and dicarboxylate metabolism